KBase model GCF_000478885.1: Porphyrin and chlorophyll metabolism
Organism: Adlercreutzia equolifaciens DSM 19450
16 reactions and 3 genes.
The model file names no subsystems; reactions are grouped by the subsystem or pathway that their identifiers have in BiGG, VMH, KEGG or MetaCyc, so a group may be only a fragment of its pathway.

reaction | equation | compartment | EC | gene rule | PMID
rxn06937_c0: L-Glutamate:tRNA(Glu) ligase (AMP-forming) | ATP + L-Glutamate + tRNA-Glu -> PPi + AMP + H+ + L-Glutamyl-tRNA-Glu | cytosol | 6.1.1.17, 6.1.1.24 | gltX | -
rxn00224_c0: protoheme ferro-lyase (protoporphyrin-forming) | Protoporphyrin + Fe2+ <-> Heme + 2 H+ | cytosol | 4.99.1.1 | hemH | -
rxn00029_c0: 5-aminolevulinate hydro-lyase (adding 5-aminolevulinate and cyclizing; porphobilinogen-forming) | 2 5-Aminolevulinate -> 2 H2O + H+ + Porphobilinogen | cytosol | 4.2.1.24 | - | -
rxn00060_c0: porphobilinogen:(4-[2-carboxyethyl]-3-[carboxymethyl]pyrrol-2-yl)methyltransferase (hydrolysing) | H2O + 4 Porphobilinogen -> 4 NH3 + Hydroxymethylbilane | cytosol | 2.5.1.61, 4.3.1.8 | - | -
rxn02264_c0: Hydroxymethylbilane hydro-lyase(cyclizing) | Hydroxymethylbilane -> H2O + UroporphyrinogenIII | cytosol | 4.2.1.75 | - | -
rxn02288_c0: Uroporphyrinogen-III carboxy-lyase | 4 H+ + UroporphyrinogenIII -> 4 CO2 + CoproporphyrinogenIII | cytosol | 4.1.1.37 | - | -
rxn02303_c0: Coproporphyrinogen:oxygen oxidoreductase(decarboxylating) | O2 + 2 H+ + CoproporphyrinogenIII <-> 2 H2O + 2 CO2 + ProtoporphyrinogenIX | cytosol | 1.3.3.3 | hemW | -
rxn02287_c0: S-Adenosyl-L-methionine:uroporphyrin-III C-methyltransferase | 2 S-Adenosyl-L-methionine + UroporphyrinogenIII -> 2 S-Adenosyl-homocysteine + H+ + Precorrin 2 | cytosol | 2.1.1.107 | - | -
rxn02774_c0: S-Adenosyl-L-methionine:uroporphyrin-III C-methyltransferase | NAD + Precorrin 2 -> NADH + 2 H+ + Sirohydrochlorin | cytosol | 1.3.1.76 | - | -
rxn02056_c0: S-Adenosyl-L-methionine:uroporphyrin-III C-methyltransferase | Sirohydrochlorin + Fe2+ -> 2 H+ + Siroheme | cytosol | 4.99.1.4 | - | -
rxn02897_c0: Nicotinate-nucleotide:dimethylbenzimidazole phospho-D-ribosyltransferase | Nicotinate ribonucleotide + Dimethylbenzimidazole -> H+ + Niacin + alpha-Ribazole 5'-phosphate | cytosol | 2.4.2.21 | - | -
rxn03150_c0: alpha-ribazole 5-phosphate phosphatase | H2O + alpha-Ribazole 5'-phosphate -> Phosphate + alpha-Ribazole | cytosol | 3.1.3.73 | - | -
rxn03538_c0: Adenosylcobalamin 5'-phosphate synthase | alpha-Ribazole + Adenosylcobinamide-GDP -> H+ + GMP + Calomide | cytosol | 2.7.8.26 | - | -
rxn05029_c0: ATP:cobinamide Cobeta-adenosyltransferase | ATP + H+ + Cobinamide -> Triphosphate + Adenosyl cobinamide | cytosol | 2.5.1.17 | - | -
rxn03536_c0: Adenosyl cobinamide kinase | ATP + Adenosyl cobinamide -> ADP + H+ + Adenosyl cobinamide phosphate | cytosol | 2.7.1.156 | - | -
rxn03537_c0: Adenosyl cobinamide phosphate guanyltransferase | GTP + Adenosyl cobinamide phosphate -> PPi + H+ + Adenosylcobinamide-GDP | cytosol | 2.7.7.62 | - | -

Genes: gltX, hemW, hemH